Citrate cycle (TCA cycle) in [Clostridium] saccharolyticum WM1
Subsystem of KBase model GCF_000144625.1, a genome-scale metabolic model of [Clostridium] saccharolyticum WM1. It holds 5 reactions and 5 genes.
The model file names no subsystems; reactions are grouped by the subsystem or pathway that their identifiers have in BiGG, VMH, KEGG or MetaCyc, so a group may be only a fragment of its pathway.

- L-Malate <=> H2O + Fumarate in the cytosol. (S)-malate hydro-lyase (fumarate-forming) (EC 4.2.1.2), encoded by CLOSA_RS00075 and CLOSA_RS00070.
- NADP + Isocitrate <=> NADPH + H+ + Oxalosuccinate in the cytosol. Isocitrate:NADP+ oxidoreductase (decarboxylating) (EC 1.1.1.42), encoded by CLOSA_RS16800.
- H+ + Oxalosuccinate => CO2 + 2-Oxoglutarate in the cytosol. oxalosuccinate carboxy-lyase (2-oxoglutarate-forming) (EC 1.1.1.42, 4.1.1.-), encoded by CLOSA_RS16800.
- ATP + Pyruvate + H2CO3 => ADP + Phosphate + Oxaloacetate + H+ in the cytosol. Pyruvate:carbon-dioxide ligase (ADP-forming) (EC 6.4.1.1), no gene assigned.
- H2O + Acetyl-CoA + Oxaloacetate => CoA + H+ + Citrate in the cytosol. acetyl-CoA:oxaloacetate C-acetyltransferase (thioester-hydrolysing) (EC 2.3.3.1, 2.3.3.16, 2.3.3.3), encoded by CLOSA_RS10765 and CLOSA_RS21195.